41202.12 (emmamglass/ProbioticsAndWomensHealth): Glycerolipid metabolism
Organism: Ewingella americana
7 reactions and 16 genes.
The model file names no subsystems; reactions are grouped by the subsystem or pathway that their identifiers have in BiGG, VMH, KEGG or MetaCyc, so a group may be only a fragment of its pathway.
Identifiers like ptx:ABW99_11050 are KEGG genes, often of other species, which seem to stand in for this genome's matching genes.

- Glyceride + H2O ⇌ Carboxylic acid + H+ + Glycerol in the cytosol. Monoacylglycerol Acylhydrolase (EC 3.1.1.23, 3.1.1.79), encoded by ptx:ABW99_11050 or tra:Trad_1870.
- Glycerol + NAD ⇌ Glycerone + NADH + H+ in the cytosol. Glycerol:Nad+ 2-Oxidoreductase (EC 1.1.1.6), encoded by eame:GXP68_12665 or eame:GXP68_09125.
- ATP + Glycerone ⇌ ADP + H+ + Glycerone-phosphate in the cytosol. ATP:glycerone phosphotransferase (EC 2.7.1.29), encoded by bage:BADSM9389_05450.
- ATP + Glycerol ⇌ ADP + H+ + Glycerol-3-phosphate in the cytosol. ATP:glycerol 3-phosphotransferase (EC 2.7.1.30), encoded by loki:Lokiarch_20740 or eame:GXP68_20665.
- H2O + NAD + D-Glyceraldehyde → NADH + 2 H+ + Glycerate in the cytosol. D-Glyceraldehyde:Nad+ Oxidoreductase (EC 1.2.1.3), encoded by eame:GXP68_16080 or sld:T261_0279 or eame:GXP68_01935.
- Diglucosyl-diacylglycerol + Phosphatidylglycerol ⇌ Glycerophosphoglycoglycerolipid + 1,2-Diacyl-sn-glycerol in the cytosol. Phosphatidylglycerol:Membrane-Derived-Oligosaccharide-D-Glucose Glycerophosphotransferase (EC 2.7.8.20), encoded by rxy:Rxyl_0854 or aoa:dqs_3488 or tur:AT726_09945.
- ATP + 1,2-Diacyl-sn-glycerol ⇌ ADP + H+ + 1,2-diacyl-sn-glycerol 3-phosphate in the cytosol. ATP:1,2-diacylglycerol 3-phosphotransferase (EC 2.7.1.107), encoded by apr:Apre_0330 or plv:ERIC2_c08400 or eame:GXP68_01785.